Superoxide Radicals Degradation (SMP0364065)

Organism: Escherichia coli str. K-12 substr. DH10B
Category: Metabolite Pathway / Metabolic
Propagated by homology from SMP0002066

Summary
In gram-negative bacteria, cytoplasmic and periplasmic isozymes of superoxide dismutase (SOD) is their defense system against superoxide anion (O2-). In E.coli, there are several SOD isozymes which are manganese-cofactored (MnSOD), iron-cofactored (FeSOD) and copper, zinc-cofactored (CuZnSOD) in perplasm, and they can be generated by autooxidation of dihydromenaquinone in the cytoplasmic membrane. In E.coli, MnSOD and FeSOD have similar structure and kinetic, but CuZnSOD is monomeric. FeSOD is the only SOD in E.coli under anaerobic conditions. MnSOD is induced by environmental stress condition as well as aerobic growth. CuZnSOD is induced in stationary phase. SOD will catalyze the superoxide anion to form oxygen and H2O2. With increasing concentration of H2O2, catalase such as cryptic adenine deaminase is induced in E.coli to degrade H2O2 into water and oxygen.

References
PMID 12077137, PMID 7686882, PMID 9278503, PMID 8626323, PMID 16738553, PMID 2447093, PMID 9097039, PMID 1339463, PMID 3520487, PMID 8346018